A KEGG organism pathway
Organism: Streptomyces sp. BRB040 (Prokaryotes > Bacteria > Actinomycetota > Streptomyces)
Derived from the reference map by orthology, which does not show that the pathway is active here.
Only part of this genome's gene assignments is listed here.

Interactions and regulation (reference wiring, genes placed by orthology)
* Cobamide coenzyme binds meaB.

Genes
* metH (ABDE16_29420): 5-methyltetrahydrofolate--homocysteine methyltransferase [K00548; EC 2.1.1.13]
* meaB (ABDE16_11360): GTPase [K07588; EC 3.6.5.-]

The pathway described above: Cobalamin transport and metabolism - Streptomyces sp. BRB040
KEGG pathway stbr04980
Class: Organismal Systems > Digestive system
